Naphthalene degradation - Escherichia coli O44:H18 042 (EAEC)
KEGG pathway elo00626
Organism: Escherichia coli O44:H18 042 (EAEC) (Prokaryotes > Bacteria > Enterobacteria > Escherichia)
Derived from the reference map by orthology, which does not show that the pathway is active here.
Class: Metabolism > Xenobiotics biodegradation and metabolism

Reactions
  1-Hydroxymethylnaphthalene => 1-Naphthaldehyde. 1-Hydroxymethylnaphthalene + NAD+ <=> 1-Naphthaldehyde + NADH + H+ (R06917, EC 1.1.1.1). Catalysed by S-(hydroxymethyl)glutathione dehydrogenase / alcohol dehydrogenase: adhC (EC042_0393); acetaldehyde dehydrogenase / alcohol dehydrogenase: adhE (EC042_1294); alcohol dehydrogenase, propanol-preferring: adhP (EC042_1611); alcohol dehydrogenase: EC042_3900.
  (2-Naphthyl)methanol => 2-Naphthaldehyde. (2-Naphthyl)methanol + NAD+ <=> 2-Naphthaldehyde + NADH + H+ (R06927, EC 1.1.1.1). Catalysed by S-(hydroxymethyl)glutathione dehydrogenase / alcohol dehydrogenase: adhC; acetaldehyde dehydrogenase / alcohol dehydrogenase: adhE; alcohol dehydrogenase, propanol-preferring: adhP; alcohol dehydrogenase: EC042_3900.
